Caprolactam degradation - Burkholderia thailandensis MSMB59
KEGG pathway btv00930
Organism: Burkholderia thailandensis MSMB59 (Prokaryotes > Bacteria > Betaproteobacteria > Burkholderia)
Projected from a reference pathway through KEGG orthologs, so not all of it need apply to this organism.
Only part of this genome's gene assignments is listed here.
Class: Metabolism > Xenobiotics biodegradation and metabolism

[Reactions]
- 5-Carboxy-2-pentenoyl-CoA => (3S)-3-Hydroxyadipyl-CoA. 5-Carboxy-2-pentenoyl-CoA + H2O <=> (3S)-3-Hydroxyadipyl-CoA (R06942, EC 4.2.1.17). Catalysed by enoyl-CoA hydratase: BTHA_881; 3-hydroxyacyl-CoA dehydrogenase / enoyl-CoA hydratase / 3-hydroxybutyryl-CoA epimerase: BTHA_477.
- (3S)-3-Hydroxyadipyl-CoA => 3-Oxoadipyl-CoA. (3S)-3-Hydroxyadipyl-CoA + NAD+ <=> 3-Oxoadipyl-CoA + NADH + H+ (R06941, EC 1.1.1.35). Catalysed by 3-hydroxyacyl-CoA dehydrogenase / enoyl-CoA hydratase / 3-hydroxybutyryl-CoA epimerase: BTHA_477.
- Cyclohexyl isocyanide => N-Cyclohexylformamide. N-Cyclohexylformamide <=> Cyclohexyl isocyanide + H2O (R05771, EC 4.2.1.103). Catalysed by cyclohexyl-isocyanide hydratase: BTHA_4577.
- Cyclohexane => Cyclohexanol. Cyclohexane + Oxygen + NADH + H+ <=> Cyclohexanol + NAD+ + H2O (R06945, EC 1.14.15.3). Catalysed by alkane 1-monooxygenase: BTHA_1610.
